One subsystem of Model Exported from COBRA Toolbox (emilpaulitz/PCM), a genome-scale metabolic model of an organism or community that the file does not name: 10 reactions and 6 genes.

1. Folylpolyglutamate synthase, second glutamate, EC 6.3.2.17
   Adenosine 5-triphosphate + Glutamate + 2 H+, proton + 5,6,7,8-Tetrahydrofolate => Adenosine 5-diphosphate + Orthophosphate + THF-L-glutamate; Tetrahydropteroyldiglutamate;  (chloroplast)
   Genes: ATZin9_5G14740

2. Folylpolyglutamate synthase, second glutamate (reversible), EC 6.3.2.17
   Adenosine 5-diphosphate + Orthophosphate + THF-L-glutamate; Tetrahydropteroyldiglutamate; => Adenosine 5-triphosphate + Glutamate + 2 H+, proton + 5,6,7,8-Tetrahydrofolate  (chloroplast)
   Genes: ATZin9_5G14740

3. Folylpolyglutamate synthase, third glutamate, EC 6.3.2.17
   Adenosine 5-triphosphate + Glutamate + THF-L-glutamate; Tetrahydropteroyldiglutamate; => Adenosine 5-diphosphate + Orthophosphate + Tetrahydropteroyltri-L-glutamate  (chloroplast)
   Genes: ATZin9_5G14740

4. Folylpolyglutamate synthase, third glutamate (reversible), EC 6.3.2.17
   Adenosine 5-diphosphate + Orthophosphate + Tetrahydropteroyltri-L-glutamate => Adenosine 5-triphosphate + Glutamate + THF-L-glutamate; Tetrahydropteroyldiglutamate;  (chloroplast)
   Genes: ATZin9_5G14740

5. chorismate:L-glutamine aminotransferase; 2.6.1.85
   Glutamine + H+, proton + Chorismate => Glutamate + 4-Amino-4-deoxychorismate  (chloroplast)
   Genes: ATZin9_2G29380

6. 4-amino-4-deoxychorismate pyruvate-lyase; 4.1.3.38
   4-Amino-4-deoxychorismate => Pyruvate + H+, proton + 4-Aminobenzoate; p-ABA  (chloroplast)
   Genes: At3g55870 and ATZin9_2G30110 and ATZin9_5G56190

7. p-ABA transporter, precursor for THF production
   4-Aminobenzoate; p-ABA [chloroplast] => 4-Aminobenzoate; p-ABA [cytosol] + THF biosynthesis ex-/import constraint [chloroplast]

8. Tr_THF
   5,6,7,8-Tetrahydrofolate [cytosol] + THF biosynthesis ex-/import constraint [chloroplast] => 5,6,7,8-Tetrahydrofolate [chloroplast]

9. Tr_THF (reversible)
   5,6,7,8-Tetrahydrofolate [chloroplast] => 5,6,7,8-Tetrahydrofolate [cytosol] + THF biosynthesis ex-/import constraint [chloroplast]

10. 4-amino-4-deoxychorismate pyruvate-lyase; 4.1.3.38
   4-Amino-4-deoxychorismate => Pyruvate + H+, proton + 4-Aminobenzoate; p-ABA  (chloroplast)
   Genes: At5g05730 and ATZin9_2G30110 and ATZin9_5G56190

Subsystem: THF biosynthesis